Pathway: Histidine metabolism - Rhodovulum sp. HP10
KEGG pathway rhov00340
Organism: Rhodovulum sp. HP10 (Prokaryotes > Bacteria > Alphaproteobacteria > Rhodovulum)
Derived from the reference map by orthology, which does not show that the pathway is active here.
Class: Metabolism > Amino acid metabolism

[Histidine biosynthesis, PRPP => histidine (module M00026, complete in this genome)]
(1) 5-Phospho-alpha-D-ribose 1-diphosphate <=> 1-(5-Phospho-D-ribosyl)-ATP. 1-(5-Phospho-D-ribosyl)-ATP + Diphosphate <=> ATP + 5-Phospho-alpha-D-ribose 1-diphosphate (R01071, EC 2.4.2.17). Catalysed by ATP phosphoribosyltransferase: hisG (ACK8CO_06320); ATP phosphoribosyltransferase regulatory subunit: ACK8CO_06325.
(2) 1-(5-Phospho-D-ribosyl)-ATP => Phosphoribosyl-AMP. 1-(5-Phospho-D-ribosyl)-ATP + H2O <=> Phosphoribosyl-AMP + Diphosphate (R04035, EC 3.6.1.31). Catalysed by phosphoribosyl-ATP pyrophosphohydrolase: ACK8CO_16430.
(3) Phosphoribosyl-AMP => 5-(5-Phospho-D-ribosylaminoformimino)-1-(5-phosphoribosyl)-imidazole-4-carboxamide. Phosphoribosyl-AMP + H2O <=> 5-(5-Phospho-D-ribosylaminoformimino)-1-(5-phosphoribosyl)-imidazole-4-carboxamide (R04037, EC 3.5.4.19). Catalysed by phosphoribosyl-AMP cyclohydrolase: hisI (ACK8CO_19170).
(4) 5-(5-Phospho-D-ribosylaminoformimino)-1-(5-phosphoribosyl)-imidazole-4-carboxamide <=> N-(5'-Phospho-D-1'-ribulosylformimino)-5-amino-1-(5''-phospho-D-ribosyl)-4-imidazolecarboxamide (R04640, EC 5.3.1.16). Catalysed by phosphoribosylformimino-5-aminoimidazole carboxamide ribotide isomerase: hisA (ACK8CO_16420).
(5) N-(5'-Phospho-D-1'-ribulosylformimino)-5-amino-1-(5''-phospho-D-ribosyl)-4-imidazolecarboxamide => D-erythro-1-(Imidazol-4-yl)glycerol 3-phosphate. N-(5'-Phospho-D-1'-ribulosylformimino)-5-amino-1-(5''-phospho-D-ribosyl)-4-imidazolecarboxamide + L-Glutamine <=> D-erythro-1-(Imidazol-4-yl)glycerol 3-phosphate + 1-(5'-Phosphoribosyl)-5-amino-4-imidazolecarboxamide + L-Glutamate (R04558, EC 4.3.2.10). Catalysed by imidazole glycerol-phosphate synthase subunit HisF: hisF (ACK8CO_16425); imidazole glycerol-phosphate synthase subunit HisH: hisH (ACK8CO_18085).
(6) D-erythro-1-(Imidazol-4-yl)glycerol 3-phosphate => 3-(Imidazol-4-yl)-2-oxopropyl phosphate. D-erythro-1-(Imidazol-4-yl)glycerol 3-phosphate <=> 3-(Imidazol-4-yl)-2-oxopropyl phosphate + H2O (R03457, EC 4.2.1.19). Catalysed by imidazoleglycerol-phosphate dehydratase: hisB (ACK8CO_18090).
(7) 3-(Imidazol-4-yl)-2-oxopropyl phosphate <=> L-Histidinol phosphate. L-Histidinol phosphate + 2-Oxoglutarate <=> 3-(Imidazol-4-yl)-2-oxopropyl phosphate + L-Glutamate (R03243, EC 2.6.1.9). Catalysed by histidinol-phosphate aminotransferase: hisC (ACK8CO_13080), ACK8CO_14405.
(8) L-Histidinol phosphate => L-Histidinol. L-Histidinol phosphate + H2O <=> L-Histidinol + Orthophosphate (R03013, EC 3.1.3.15). Catalysed by histidinol-phosphatase: hisN (ACK8CO_08970).
(9) L-Histidinol => L-Histidinal. L-Histidinol + NAD+ <=> L-Histidinal + NADH + H+ (R03012, EC 1.1.1.23). Catalysed by histidinol dehydrogenase: hisD (ACK8CO_09665).
(10) L-Histidinal => L-Histidine. L-Histidinal + H2O + NAD+ <=> L-Histidine + NADH + H+ (R01163, EC 1.1.1.23). Catalysed by histidinol dehydrogenase: hisD.

[Histidine degradation, histidine => N-formiminoglutamate => glutamate (module M00045, complete in this genome)]
(1) L-Histidine => Urocanate. L-Histidine <=> Urocanate + Ammonia (R01168, EC 4.3.1.3). Catalysed by histidine ammonia-lyase: hutH (ACK8CO_16220).
(2) Urocanate => 4-Imidazolone-5-propanoate. 4-Imidazolone-5-propanoate <=> Urocanate + H2O (R02914, EC 4.2.1.49). Catalysed by urocanate hydratase: hutU (ACK8CO_16200).
(3) 4-Imidazolone-5-propanoate => N-Formimino-L-glutamate. 4-Imidazolone-5-propanoate + H2O <=> N-Formimino-L-glutamate (R02288, EC 3.5.2.7). Catalysed by imidazolonepropionase: hutI (ACK8CO_16225).
(4) N-Formimino-L-glutamate => N-Formyl-L-glutamate. N-Formimino-L-glutamate + H2O <=> N-Formyl-L-glutamate + Ammonia (R02286, EC 3.5.3.13). Catalysed by formimidoylglutamate deiminase: ACK8CO_16230.
(5) N-Formyl-L-glutamate => L-Glutamate. N-Formyl-L-glutamate + H2O <=> Formate + L-Glutamate (R00525, EC 3.5.1.68). Catalysed by N-formylglutamate deformylase: hutG (ACK8CO_16215).

[Further reactions]
- L-Glutamate + L-Cysteine => gamma-L-Glutamyl-L-cysteine. ATP + L-Glutamate + L-Cysteine <=> ADP + Orthophosphate + gamma-L-Glutamyl-L-cysteine (R00894, EC 6.3.2.2). Catalysed by glutamate---cysteine ligase: ACK8CO_15065.
- Imidazole-4-acetaldehyde => Imidazole-4-acetate. Imidazole-4-acetaldehyde + NAD+ + H2O <=> Imidazole-4-acetate + NADH + H+ (R04065, EC 1.2.1.3). Catalysed by aldehyde dehydrogenase (NAD+): ACK8CO_14675, ACK8CO_14730.

[Modules complete in this genome]
- Histidine biosynthesis, PRPP => histidine (M00026)
- Histidine degradation, histidine => N-formiminoglutamate => glutamate (M00045)
